# Cardiolipin Biosynthesis CL(10:0/14:0/22:0/26:0) (PW004235)

Organism: Saccharomyces cerevisiae S288C
Source: YMDB

## Reactions of these enzymes among the pathway's metabolites
1. PA(10:0/14:0) + Hydrogen Ion + Cytidine triphosphate => Pyrophosphate + CDP-DG(10:0/14:0); enzyme: Phosphatidate cytidylyltransferase (CDS1), Phosphatidate cytidylyltransferase, mitochondrial (TAM41)
2. CDP-DG(10:0/14:0) + Glycerol 3-phosphate => PGP(16:0/16:0) + Hydrogen Ion + Cytidine monophosphate; enzyme: CDP-diacylglycerol--glycerol-3-phosphate 3-phosphatidyltransferase (PGS1)
3. PGP(16:0/16:0) + water => phosphate + PG(16:0/16:0); enzyme: Phosphatidylglycerophosphatase GEP4, mitochondrial (GEP4)
4. PG(16:0/16:0) + CDP-DG(22:0/26:0) => Cytidine monophosphate + Hydrogen Ion + CL(10:0/14:0/22:0/26:0); enzyme: Cardiolipin synthase (CRD1)
5. CL(10:0/14:0/22:0/26:0) => 1-MLCL(0:0/10:0/14:0/22:0); enzyme: Cld1p (N1P9W4)
6. 2-MLCL(10:0/14:0/22:0/0:0) => CL(10:0/14:0/22:0/26:0); enzyme: Taz1p (N1NWI7)

## Proteins
Probable 1-acyl-sn-glycerol-3-phosphate acyltransferase (SLC1, YDL052C, P33333); Glycerol-3-phosphate O-acyltransferase 1 (GPT1, YBL011W, P32784); Glycerol-3-phosphate O-acyltransferase 2 (GPT2, YKR067W, P36148); Lysophospholipid acyltransferase (ALE1, YOR175C, Q08548); CDP-diacylglycerol--glycerol-3-phosphate 3-phosphatidyltransferase (PGS1, YCL004W, P25578); Phosphatidate cytidylyltransferase (CDS1, YBR029C, P38221); Cardiolipin synthase (CRD1, YDL142C, Q07560); Lipase 5 (TGL5, YOR081C, Q12043); Lipase 4 (TGL4, YKR089C, P36165); Phosphatidylglycerophosphatase GEP4, mitochondrial (GEP4, YHR100C, P38812); Taz1p (N1NWI7); Cld1p (N1P9W4); Mitochondrial distribution and morphology protein 35 (MDM35, YKL053C-A, O60200); Mitochondrial distribution and morphology protein 10 (MDM10, YAL010C, P18409); Maintenance of mitochondrial morphology protein 1 (MMM1, YLL006W, P41800); Mitochondrial distribution and morphology protein 34 (MDM34, YGL219C, P53083); Phosphatidate cytidylyltransferase, mitochondrial (TAM41, YGR046W, P53230); Protein UPS1, mitochondrial (UPS1, YLR193C, Q05776); Lysophosphatidic acid:oleoyl-CoA acyltransferase 1 (LOA1, YPR139C, Q06508); Mitochondrial distribution and morphology protein 12 (MDM12, YOL009C, Q92328)

## Metabolites
Coenzyme A; Glycerol 3-phosphate; Pyrophosphate; LPA(16:0/0:0); Cytidine triphosphate; Palmityl-CoA; Dihydroxyacetone phosphate; Cytidine monophosphate; NADPH; NADP; hexadec-2-enoyl-CoA; palmitoyl-CoA; hydron; water; phosphate; PA(16:0/16:1(9Z)); CL(10:0/14:0/22:0/26:0); 1-MLCL(0:0/10:0/14:0/22:0); 2-MLCL(10:0/14:0/22:0/0:0); CDP-DG(10:0/14:0); CDP-DG(22:0/26:0); PA(10:0/14:0); PGP(16:0/16:0); PG(16:0/16:0); Glycerone phosphate